# Biosynthesis of cofactors - Virgibacillus dokdonensis (part 1 of 2)
KEGG pathway vpn01240
Organism: Virgibacillus dokdonensis (Prokaryotes > Bacteria > Bacilli > Virgibacillus)
Derived from the reference map by orthology, which does not show that the pathway is active here.
Class: Pathway map

Riboflavin biosynthesis, plants and bacteria, GTP => riboflavin/FMN/FAD (module M00125, complete in this genome)
1) GTP => 2,5-Diamino-6-(5-phospho-D-ribosylamino)pyrimidin-4(3H)-one. GTP + 4 H2O <=> Formate + 2,5-Diamino-6-(5-phospho-D-ribosylamino)pyrimidin-4(3H)-one + 2 Orthophosphate (R00425, EC 3.5.4.25). Catalysed by GTP cyclohydrolase II: ribA (A21D_00791).
2) 2,5-Diamino-6-(5-phospho-D-ribosylamino)pyrimidin-4(3H)-one => 5-Amino-6-(5'-phosphoribosylamino)uracil. 2,5-Diamino-6-(5-phospho-D-ribosylamino)pyrimidin-4(3H)-one + H2O <=> 5-Amino-6-(5'-phosphoribosylamino)uracil + Ammonia (R03459, EC 3.5.4.26). Catalysed by diaminohydroxyphosphoribosylaminopyrimidine deaminase / 5-amino-6-(5-phosphoribosylamino)uracil reductase: ribD (A21D_00792).
3) 5-Amino-6-(5'-phosphoribosylamino)uracil => 5-Amino-6-(5'-phospho-D-ribitylamino)uracil. 5-Amino-6-(5'-phospho-D-ribitylamino)uracil + NADP+ <=> 5-Amino-6-(5'-phosphoribosylamino)uracil + NADPH + H+ (R03458, EC 1.1.1.193). Catalysed by diaminohydroxyphosphoribosylaminopyrimidine deaminase / 5-amino-6-(5-phosphoribosylamino)uracil reductase: ribD.
4) 5-Amino-6-(5'-phospho-D-ribitylamino)uracil => 5-Amino-6-(1-D-ribitylamino)uracil. 5-Amino-6-(5'-phospho-D-ribitylamino)uracil + H2O <=> 5-Amino-6-(1-D-ribitylamino)uracil + Orthophosphate (R07280, EC 3.1.3.104). Catalysed by 5-amino-6-(5-phospho-D-ribitylamino)uracil phosphatase: yidA_3 (A21D_02729).
5) New starting compound: D-Ribulose 5-phosphate => L-3,4-Dihydroxybutan-2-one 4-phosphate. D-Ribulose 5-phosphate <=> L-3,4-Dihydroxybutan-2-one 4-phosphate + Formate (R07281, EC 4.1.99.12). Catalysed by 3,4-dihydroxy 2-butanone 4-phosphate synthase: ribBA (A21D_02324).
6) 5-Amino-6-(1-D-ribitylamino)uracil + L-3,4-Dihydroxybutan-2-one 4-phosphate => 6,7-Dimethyl-8-(D-ribityl)lumazine. 5-Amino-6-(1-D-ribitylamino)uracil + L-3,4-Dihydroxybutan-2-one 4-phosphate <=> 6,7-Dimethyl-8-(D-ribityl)lumazine + 2 H2O + Orthophosphate (R04457, EC 2.5.1.78). Catalysed by 6,7-dimethyl-8-ribityllumazine synthase: ribH (A21D_02325).
7) 6,7-Dimethyl-8-(D-ribityl)lumazine => Riboflavin. 2 6,7-Dimethyl-8-(D-ribityl)lumazine <=> Riboflavin + 5-Amino-6-(1-D-ribitylamino)uracil (R00066, EC 2.5.1.9). Catalysed by riboflavin synthase: ribE (A21D_02323).
8) Riboflavin => FMN. ATP + Riboflavin <=> ADP + FMN (R00549, EC 2.7.1.26). Catalysed by riboflavin kinase / FMN adenylyltransferase: ribF (A21D_03603).
9) FMN => FAD. ATP + FMN <=> Diphosphate + FAD (R00161, EC 2.7.7.2). Catalysed by riboflavin kinase / FMN adenylyltransferase: ribF.

Menaquinone biosynthesis, chorismate (+ polyprenyl-PP) => menaquinol (module M00116, complete in this genome)
1) Chorismate <=> Isochorismate (R01717, EC 5.4.4.2). Catalysed by menaquinone-specific isochorismate synthase: pchA (A21D_02868).
2) Isochorismate => 2-Succinyl-5-enolpyruvyl-6-hydroxy-3-cyclohexene-1-carboxylate. Isochorismate + 2-Oxoglutarate <=> 2-Succinyl-5-enolpyruvyl-6-hydroxy-3-cyclohexene-1-carboxylate + CO2 (R08165, EC 2.2.1.9). Catalysed by 2-succinyl-5-enolpyruvyl-6-hydroxy-3-cyclohexene-1-carboxylate synthase: menD (A21D_02869).
3) 2-Succinyl-5-enolpyruvyl-6-hydroxy-3-cyclohexene-1-carboxylate => (1R,6R)-6-Hydroxy-2-succinylcyclohexa-2,4-diene-1-carboxylate. 2-Succinyl-5-enolpyruvyl-6-hydroxy-3-cyclohexene-1-carboxylate <=> (1R,6R)-6-Hydroxy-2-succinylcyclohexa-2,4-diene-1-carboxylate + Pyruvate (R08166, EC 4.2.99.20). Catalysed by 2-succinyl-6-hydroxy-2,4-cyclohexadiene-1-carboxylate synthase: menH (A21D_02870).
4) (1R,6R)-6-Hydroxy-2-succinylcyclohexa-2,4-diene-1-carboxylate => 2-Succinylbenzoate. 2-Succinylbenzoate + H2O <=> (1R,6R)-6-Hydroxy-2-succinylcyclohexa-2,4-diene-1-carboxylate (R04031, EC 4.2.1.113). Catalysed by o-succinylbenzoate synthase: menC (A21D_02522).
5) 2-Succinylbenzoate => 2-Succinylbenzoyl-CoA. ATP + 2-Succinylbenzoate + CoA <=> AMP + Diphosphate + 2-Succinylbenzoyl-CoA (R04030, EC 6.2.1.26). Catalysed by o-succinylbenzoate---CoA ligase: menE (A21D_02872).
6) 2-Succinylbenzoyl-CoA => 1,4-Dihydroxy-2-naphthoyl-CoA. 2-Succinylbenzoyl-CoA <=> 1,4-Dihydroxy-2-naphthoyl-CoA + H2O (R07263, EC 4.1.3.36). Catalysed by naphthoate synthase: menB (A21D_02871).
7) 1,4-Dihydroxy-2-naphthoyl-CoA => 1,4-Dihydroxy-2-naphthoate. 1,4-Dihydroxy-2-naphthoyl-CoA + H2O <=> 1,4-Dihydroxy-2-naphthoate + CoA (R07262, EC 3.1.2.28). Catalysed by 1,4-dihydroxy-2-naphthoyl-CoA hydrolase: A21D_02866.
8) 1,4-Dihydroxy-2-naphthoate + all-trans-Polyprenyl diphosphate => Demethylmenaquinol. all-trans-Polyprenyl diphosphate + 1,4-Dihydroxy-2-naphthoate <=> Demethylmenaquinol + Diphosphate + CO2 (R10757, EC 2.5.1.74). Catalysed by 1,4-dihydroxy-2-naphthoate polyprenyltransferase: menA (A21D_02867).
9) Demethylmenaquinol => Menaquinol. Demethylmenaquinol + S-Adenosyl-L-methionine <=> Menaquinol + S-Adenosyl-L-homocysteine (R09736, EC 2.1.1.163). Catalysed by demethylmenaquinone methyltransferase / 2-methoxy-6-polyprenyl-1,4-benzoquinol methylase: ubiE_3 (A21D_03371).

Heme biosynthesis, bacteria, glutamyl-tRNA => coproporphyrin III => heme (module M00926, complete in this genome)
1) L-Glutamyl-tRNA(Glu) => (S)-4-Amino-5-oxopentanoate. L-Glutamyl-tRNA(Glu) + NADPH + H+ <=> (S)-4-Amino-5-oxopentanoate + tRNA(Glu) + NADP+ (R04109, EC 1.2.1.70). Catalysed by glutamyl-tRNA reductase: hemA (A21D_03075).
2) (S)-4-Amino-5-oxopentanoate => 5-Aminolevulinate. 5-Aminolevulinate <=> (S)-4-Amino-5-oxopentanoate (R02272, EC 5.4.3.8). Catalysed by glutamate-1-semialdehyde 2,1-aminomutase: hemL1 (A21D_02391), hemL (A21D_03080).
3) 5-Aminolevulinate => Porphobilinogen. 2 5-Aminolevulinate <=> Porphobilinogen + 2 H2O (R00036, EC 4.2.1.24). Catalysed by porphobilinogen synthase: hemB (A21D_03079).
4) Porphobilinogen => Hydroxymethylbilane. 4 Porphobilinogen + H2O <=> Hydroxymethylbilane + 4 Ammonia (R00084, EC 2.5.1.61). Catalysed by hydroxymethylbilane synthase: hemC (A21D_03077).
5) Hydroxymethylbilane => Uroporphyrinogen III. Hydroxymethylbilane <=> Uroporphyrinogen III + H2O (R03165, EC 4.2.1.75). Catalysed by uroporphyrinogen-III synthase: A21D_01520, A21D_03078.
6) Uroporphyrinogen III => Coproporphyrinogen III. Uroporphyrinogen III <=> Coproporphyrinogen III + 4 CO2 (R03197, EC 4.1.1.37). Catalysed by uroporphyrinogen decarboxylase: hemE (A21D_02697).
7) Coproporphyrinogen III => Coproporphyrin III. Coproporphyrinogen III + 3 Oxygen <=> Coproporphyrin III + 3 Hydrogen peroxide (R04178, EC 1.3.3.15). Catalysed by protoporphyrinogen/coproporphyrinogen III oxidase: hemY (A21D_02699).
8) Coproporphyrin III => Fe-coproporphyrin III. Fe-coproporphyrin III + 2 H+ <=> Coproporphyrin III + Fe2+ (R11329, EC 4.99.1.9). Catalysed by protoporphyrin/coproporphyrin ferrochelatase: hemH (A21D_02698).
9) Fe-coproporphyrin III => Heme. Fe-coproporphyrin III + 2 Hydrogen peroxide <=> Heme + 2 CO2 + 4 H2O (R11522, EC 1.3.98.5). Catalysed by hydrogen peroxide-dependent heme synthase: A21D_00986.

Siroheme biosynthesis, glutamyl-tRNA => siroheme (module M00846, complete in this genome)
1) L-Glutamyl-tRNA(Glu) => (S)-4-Amino-5-oxopentanoate. Reaction R04109 (hemA), as in step 1 of module M00926.
2) (S)-4-Amino-5-oxopentanoate => 5-Aminolevulinate. Reaction R02272 (hemL1, hemL), as in step 2 of module M00926.
3) 5-Aminolevulinate => Porphobilinogen. Reaction R00036 (hemB), as in step 3 of module M00926.
4) Porphobilinogen => Hydroxymethylbilane. Reaction R00084 (hemC), as in step 4 of module M00926.
5) Hydroxymethylbilane => Uroporphyrinogen III. Reaction R03165 (A21D_01520, A21D_03078), as in step 5 of module M00926.
6) Uroporphyrinogen III => Precorrin 2. 2 S-Adenosyl-L-methionine + Uroporphyrinogen III <=> 2 S-Adenosyl-L-homocysteine + Precorrin 2 (R03194, EC 2.1.1.107). Catalysed by uroporphyrin-III C-methyltransferase: sumT (A21D_01517).
7) Precorrin 2 => Sirohydrochlorin. Precorrin 2 + NAD+ <=> Sirohydrochlorin + NADH + H+ (R03947, EC 1.3.1.76). Catalysed by precorrin-2 dehydrogenase: sirC (A21D_01519).
8) Sirohydrochlorin => Siroheme. Siroheme + 2 H+ <=> Fe2+ + Sirohydrochlorin (R02864, EC 4.99.1.4). Catalysed by sirohydrochlorin ferrochelatase: sirB (A21D_01518).

Tetrahydrofolate biosynthesis, GTP => THF (module M00126, complete in this genome)
1) GTP => Formamidopyrimidine nucleoside triphosphate. GTP + H2O <=> Formamidopyrimidine nucleoside triphosphate (R00428, EC 3.5.4.16). Catalysed by GTP cyclohydrolase IB: folE2 (A21D_03470).
2) Formamidopyrimidine nucleoside triphosphate => 2,5-Diaminopyrimidine nucleoside triphosphate. Formamidopyrimidine nucleoside triphosphate + H2O <=> 2,5-Diaminopyrimidine nucleoside triphosphate + Formate (R05046, EC 3.5.4.16). Catalysed by GTP cyclohydrolase IB: folE2.
3) 2,5-Diaminopyrimidine nucleoside triphosphate <=> 2,5-Diamino-6-(5'-triphosphoryl-3',4'-trihydroxy-2'-oxopentyl)-amino-4-oxopyrimidine (R05048, EC 3.5.4.16). Catalysed by GTP cyclohydrolase IB: folE2.
4) 2,5-Diamino-6-(5'-triphosphoryl-3',4'-trihydroxy-2'-oxopentyl)-amino-4-oxopyrimidine => 7,8-Dihydroneopterin 3'-triphosphate. 7,8-Dihydroneopterin 3'-triphosphate + H2O <=> 2,5-Diamino-6-(5'-triphosphoryl-3',4'-trihydroxy-2'-oxopentyl)-amino-4-oxopyrimidine (R04639, EC 3.5.4.16). Catalysed by GTP cyclohydrolase IB: folE2.
5) 7,8-Dihydroneopterin 3'-triphosphate => Dihydroneopterin phosphate. Reaction R04638. No gene is listed for this step.
6) Dihydroneopterin phosphate => 7,8-Dihydroneopterin. Reaction R04621. No gene is listed for this step.
Alternative to steps 5-6: 7,8-Dihydroneopterin 3'-triphosphate => 7,8-Dihydroneopterin. 7,8-Dihydroneopterin 3'-triphosphate + 3 H2O <=> 7,8-Dihydroneopterin + 3 Orthophosphate (R04620, EC 3.1.3.1). Catalysed by alkaline phosphatase: phoA (A21D_00439).
7) 7,8-Dihydroneopterin => 6-(Hydroxymethyl)-7,8-dihydropterin. 7,8-Dihydroneopterin <=> Glycolaldehyde + 6-(Hydroxymethyl)-7,8-dihydropterin (R03504, EC 4.1.2.25). Catalysed by 7,8-dihydroneopterin aldolase/epimerase/oxygenase: folB (A21D_01352).
8) 6-(Hydroxymethyl)-7,8-dihydropterin => 6-Hydroxymethyl-7,8-dihydropterin diphosphate. ATP + 6-(Hydroxymethyl)-7,8-dihydropterin <=> AMP + 6-Hydroxymethyl-7,8-dihydropterin diphosphate (R03503, EC 2.7.6.3). Catalysed by 2-amino-4-hydroxy-6-hydroxymethyldihydropteridine diphosphokinase: folK (A21D_01351).
9) From the product of step 7: 6-(Hydroxymethyl)-7,8-dihydropterin => Dihydropteroate. 6-(Hydroxymethyl)-7,8-dihydropterin + 4-Aminobenzoate <=> Dihydropteroate + H2O (R03066, EC 2.5.1.15). Catalysed by dihydropteroate synthase: folP (A21D_01353).
10) From the product of step 8: 6-Hydroxymethyl-7,8-dihydropterin diphosphate => Dihydropteroate. 6-Hydroxymethyl-7,8-dihydropterin diphosphate + 4-Aminobenzoate <=> Diphosphate + Dihydropteroate (R03067, EC 2.5.1.15). Catalysed by dihydropteroate synthase: folP.
11) Dihydropteroate => Dihydrofolate. ATP + Dihydropteroate + L-Glutamate <=> ADP + Orthophosphate + Dihydrofolate (R02237, EC 6.3.2.12, 6.3.2.17). Catalysed by dihydrofolate synthase / folylpolyglutamate synthase: fgs (A21D_03086).
12) Dihydrofolate <=> Tetrahydrofolate. Tetrahydrofolate + NAD+ <=> Dihydrofolate + NADH + H+ (R00936, EC 1.5.1.3). Catalysed by dihydrofolate reductase: dfrA (A21D_03426). Alternatively: Tetrahydrofolate + NADP+ <=> Dihydrofolate + NADPH + H+ (R00939, EC 1.5.1.3). Catalysed by dihydrofolate reductase: dfrA.

Pyrimidine ribonucleotide biosynthesis, UMP => UDP/UTP,CDP/CTP (module M00052, complete in this genome)
1) UMP <=> UDP. ATP + UMP <=> ADP + UDP (R00158, EC 2.7.4.22). Catalysed by uridylate kinase: pyrH (A21D_03617).
2) UDP <=> UTP. ATP + UDP <=> ADP + UTP (R00156, EC 2.7.4.6). Catalysed by nucleoside-diphosphate kinase: ndk (A21D_03373).
3) UTP => CTP. ATP + UTP + Ammonia <=> ADP + Orthophosphate + CTP (R00571, EC 6.3.4.2). Catalysed by CTP synthase: pyrG (A21D_00962). Alternatively: ATP + UTP + L-Glutamine + H2O <=> ADP + Orthophosphate + CTP + L-Glutamate (R00573, EC 6.3.4.2). Catalysed by CTP synthase: pyrG.
4) CTP <=> CDP. ATP + CDP <=> ADP + CTP (R00570, EC 2.7.4.6). Catalysed by nucleoside-diphosphate kinase: ndk.

NAD biosynthesis, aspartate => quinolinate => NAD (module M00115, complete in this genome)
1) L-Aspartate => Iminoaspartate. L-Aspartate + Oxygen <=> Iminoaspartate + Hydrogen peroxide (R00481, EC 1.4.3.16). Catalysed by L-aspartate oxidase: nadB (A21D_00706).
2) Iminoaspartate => Quinolinate. Quinolinate + 2 H2O + Orthophosphate <=> Iminoaspartate + Glycerone phosphate (R04292, EC 2.5.1.72). Catalysed by quinolinate synthase: nadA (A21D_00708).
3) Quinolinate => Nicotinate D-ribonucleotide. Nicotinate D-ribonucleotide + Diphosphate + CO2 <=> Quinolinate + 5-Phospho-alpha-D-ribose 1-diphosphate (R03348, EC 2.4.2.19). Catalysed by nicotinate-nucleotide pyrophosphorylase (carboxylating): nadC (A21D_00707).
4) Nicotinate D-ribonucleotide => Deamino-NAD+. ATP + Nicotinate D-ribonucleotide <=> Diphosphate + Deamino-NAD+ (R03005, EC 2.7.7.18). Catalysed by nicotinate-nucleotide adenylyltransferase: nadD (A21D_03163).
5) Deamino-NAD+ => NAD+. ATP + Deamino-NAD+ + Ammonia <=> AMP + Diphosphate + NAD+ (R00189, EC 6.3.1.5). Catalysed by NAD+ synthase: nadE (A21D_03103).

Pantothenate biosynthesis, valine/L-aspartate => pantothenate (module M00119, complete in this genome)
1) L-Valine <=> 3-Methyl-2-oxobutanoic acid. L-Valine + 2-Oxoglutarate <=> 3-Methyl-2-oxobutanoic acid + L-Glutamate (R01214, EC 2.6.1.42). Catalysed by branched-chain amino acid aminotransferase: ilvK (A21D_02545).
2) 3-Methyl-2-oxobutanoic acid => 2-Dehydropantoate. 5,10-Methylenetetrahydrofolate + 3-Methyl-2-oxobutanoic acid + H2O <=> Tetrahydrofolate + 2-Dehydropantoate (R01226, EC 2.1.2.11). Catalysed by 3-methyl-2-oxobutanoate hydroxymethyltransferase: panB (A21D_00451).
3) 2-Dehydropantoate => (R)-Pantoate. (R)-Pantoate + NADP+ <=> 2-Dehydropantoate + NADPH + H+ (R02472, EC 1.1.1.169). Catalysed by 2-dehydropantoate 2-reductase: panE_1 (A21D_00609), panE_2 (A21D_01206).
4) New starting compound: L-Aspartate => beta-Alanine. L-Aspartate <=> beta-Alanine + CO2 (R00489, EC 4.1.1.11). Catalysed by aspartate 1-decarboxylase: panD (A21D_00375).
5) (R)-Pantoate + beta-Alanine => Pantothenate. ATP + (R)-Pantoate + beta-Alanine <=> AMP + Diphosphate + Pantothenate (R02473, EC 6.3.2.1). Catalysed by pantoate--beta-alanine ligase: panC (A21D_00450).

Coenzyme A biosynthesis, pantothenate => CoA (module M00120, complete in this genome)
1) Pantothenate => D-4'-Phosphopantothenate. ATP + Pantothenate <=> ADP + D-4'-Phosphopantothenate (R03018, EC 2.7.1.33). Catalysed by type III pantothenate kinase: coaX (A21D_01357).
2) D-4'-Phosphopantothenate => (R)-4'-Phosphopantothenoyl-L-cysteine. CTP + D-4'-Phosphopantothenate + L-Cysteine <=> CMP + Diphosphate + (R)-4'-Phosphopantothenoyl-L-cysteine (R04231, EC 6.3.2.5). Catalysed by phosphopantothenoylcysteine decarboxylase / phosphopantothenate---cysteine ligase: coaBC (A21D_03701).
3) (R)-4'-Phosphopantothenoyl-L-cysteine => Pantetheine 4'-phosphate. (R)-4'-Phosphopantothenoyl-L-cysteine <=> Pantetheine 4'-phosphate + CO2 (R03269, EC 4.1.1.36). Catalysed by phosphopantothenoylcysteine decarboxylase / phosphopantothenate---cysteine ligase: coaBC.
4) Pantetheine 4'-phosphate => Dephospho-CoA. ATP + Pantetheine 4'-phosphate <=> Diphosphate + Dephospho-CoA (R03035, EC 2.7.7.3). Catalysed by pantetheine-phosphate adenylyltransferase: coaD (A21D_03756).
5) Dephospho-CoA => CoA. ATP + Dephospho-CoA <=> ADP + CoA (R00130, EC 2.7.1.24). Catalysed by dephospho-CoA kinase: coaE (A21D_02977).

Biotin biosynthesis, pimeloyl-ACP/CoA => biotin (module M00123, complete in this genome)
1) Pimeloyl-[acyl-carrier protein] => 8-Amino-7-oxononanoate. Pimeloyl-[acyl-carrier protein] + L-Alanine <=> 8-Amino-7-oxononanoate + Acyl-carrier protein + CO2 (R10124, EC 2.3.1.47). Catalysed by 8-amino-7-oxononanoate synthase: bioF (A21D_01031).
2) New starting compound: Pimeloyl-CoA => 8-Amino-7-oxononanoate. Pimeloyl-CoA + L-Alanine <=> 8-Amino-7-oxononanoate + CoA + CO2 (R03210, EC 2.3.1.47). Catalysed by 8-amino-7-oxononanoate synthase: bioF.
3) 8-Amino-7-oxononanoate => 7,8-Diaminononanoate. Reaction R03231. No gene is listed for this step.
Alternative to step 3: 8-Amino-7-oxononanoate => 7,8-Diaminononanoate. L-Lysine + 8-Amino-7-oxononanoate <=> L-2-Aminoadipate 6-semialdehyde + 7,8-Diaminononanoate (R10699, EC 2.6.1.105). Catalysed by lysine---8-amino-7-oxononanoate aminotransferase: bioK_1 (A21D_01032).
4) 7,8-Diaminononanoate => Dethiobiotin. ATP + 7,8-Diaminononanoate + CO2 <=> ADP + Orthophosphate + Dethiobiotin (R03182, EC 6.3.3.3). Catalysed by dethiobiotin synthetase: bioD1 (A21D_01030).
5) Dethiobiotin => Biotin. Dethiobiotin + Sulfur donor + 2 S-Adenosyl-L-methionine + 2 e- + 2 H+ <=> Biotin + 2 L-Methionine + 2 5'-Deoxyadenosine (R01078, EC 2.8.1.6). Catalysed by biotin synthase: bioB (A21D_01425).

Molybdenum cofactor biosynthesis, GTP => molybdenum cofactor (module M00880, complete in this genome)
1) GTP => (8S)-3',8-Cyclo-7,8-dihydroguanosine 5'-triphosphate. GTP + S-Adenosyl-L-methionine + Reduced acceptor <=> (8S)-3',8-Cyclo-7,8-dihydroguanosine 5'-triphosphate + 5'-Deoxyadenosine + L-Methionine + Acceptor (R09394, EC 4.1.99.22). Catalysed by GTP 3',8-cyclase: moaA (A21D_01884).
2) (8S)-3',8-Cyclo-7,8-dihydroguanosine 5'-triphosphate => Precursor Z. (8S)-3',8-Cyclo-7,8-dihydroguanosine 5'-triphosphate + H2O <=> Precursor Z + Diphosphate (R11372, EC 4.6.1.17). Catalysed by cyclic pyranopterin monophosphate synthase: moaC (A21D_01899).
3) Precursor Z => Molybdopterin. Precursor Z + 2 Thiocarboxy-[sulfur-carrier protein] <=> Molybdopterin + 2 Sulfur-carrier protein (R09395, EC 2.8.1.12). Catalysed by molybdopterin synthase catalytic subunit: moaE (A21D_03051).
4) Molybdopterin => Adenylated molybdopterin. ATP + Molybdopterin <=> Diphosphate + Adenylated molybdopterin (R09726, EC 2.7.7.75). Catalysed by molybdopterin adenylyltransferase: moaB (A21D_01887).
5) Adenylated molybdopterin => Molybdoenzyme molybdenum cofactor. Adenylated molybdopterin + Molybdate <=> Molybdoenzyme molybdenum cofactor + AMP + H2O (R09735, EC 2.10.1.1). Catalysed by molybdopterin molybdotransferase: moeA (A21D_03049).

Adenine ribonucleotide biosynthesis, IMP => ADP,ATP (module M00049, complete in this genome)
1) IMP => N6-(1,2-Dicarboxyethyl)-AMP. GTP + IMP + L-Aspartate <=> GDP + Orthophosphate + N6-(1,2-Dicarboxyethyl)-AMP (R01135, EC 6.3.4.4). Catalysed by adenylosuccinate synthase: purA (A21D_01499).
2) N6-(1,2-Dicarboxyethyl)-AMP => AMP. N6-(1,2-Dicarboxyethyl)-AMP <=> Fumarate + AMP (R01083, EC 4.3.2.2). Catalysed by adenylosuccinate lyase: purB (A21D_02228).
3) AMP => ADP. ATP + AMP <=> 2 ADP (R00127, EC 2.7.4.3). Catalysed by adenylate kinase: adk (A21D_01278).
4) ADP => ATP. ATP + NDP <=> ADP + Nucleoside triphosphate (R00331, EC 2.7.4.6). Catalysed by nucleoside-diphosphate kinase: ndk.

C1-unit interconversion, prokaryotes (module M00140, complete in this genome)
1) Tetrahydrofolate => 5,10-Methylenetetrahydrofolate. 5,10-Methylenetetrahydrofolate + Glycine + H2O <=> Tetrahydrofolate + L-Serine (R00945, EC 2.1.2.1). Catalysed by glycine hydroxymethyltransferase: glyA (A21D_00942).
2) 5,10-Methylenetetrahydrofolate <=> 5,10-Methenyltetrahydrofolate. 5,10-Methylenetetrahydrofolate + NADP+ <=> 5,10-Methenyltetrahydrofolate + NADPH (R01220, EC 1.5.1.5). Catalysed by methylenetetrahydrofolate dehydrogenase (NADP+) / methenyltetrahydrofolate cyclohydrolase: folD (A21D_03274).
3) 5,10-Methenyltetrahydrofolate <=> 10-Formyltetrahydrofolate. 5,10-Methenyltetrahydrofolate + H2O <=> 10-Formyltetrahydrofolate + H+ (R01655, EC 3.5.4.9). Catalysed by methylenetetrahydrofolate dehydrogenase (NADP+) / methenyltetrahydrofolate cyclohydrolase: folD.
4) 10-Formyltetrahydrofolate => Tetrahydrofolate. Tetrahydrofolate + Formate + ATP <=> ADP + Orthophosphate + 10-Formyltetrahydrofolate (R00943, EC 6.3.4.3). Catalysed by formate--tetrahydrofolate ligase: fhs1 (A21D_03421).

Lipoic acid biosynthesis, animals and bacteria, octanoyl-ACP => dihydrolipoyl-H => dihydrolipoyl-E2 (module M00883, complete in this genome)
1) Octanoyl-[acp] => [Glycine cleavage system H]-N6-octanoyl-L-lysine. Octanoyl-[acp] + Glycine cleavage system H <=> [Glycine cleavage system H]-N6-octanoyl-L-lysine + Acyl-carrier protein (R12428, EC 2.3.1.181). Catalysed by lipoyl(octanoyl) transferase: lipM (A21D_00891).
